Gut microbiome atlas model msp_1603c: One carbon pool by folate
Organism: Atopobium parvulum 2 (metagenomic species pangenome msp_1603c)
7 reactions.
The model file names no subsystems; reactions are grouped by the subsystem or pathway that their identifiers have in BiGG, VMH, KEGG or MetaCyc, so a group may be only a fragment of its pathway.

1. 5,10-methylenetetrahydrofolate:NADP+ oxidoreductase, EC 1.5.1.5
   NADP + 5-10-Methylenetetrahydrofolate <-> NADPH + 5-10-Methenyltetrahydrofolate  (cytosol)

2. 5,10-Methenyltetrahydrofolate 5-hydrolase(decyclizing), EC 3.5.4.9, 6.3.4.3
   H2O + 5-10-Methenyltetrahydrofolate <-> H+ + 10-Formyltetrahydrofolate  (cytosol)

3. 10-Formyltetrahydrofolate:L-methionyl-tRNA N-formyltransferase, EC 2.1.2.9
   10-Formyltetrahydrofolate + L-Methionyl-tRNA -> H+ + Tetrahydrofolate + N-Formylmethionyl-tRNA  (cytosol)

4. Formate:tetrahydrofolate ligase (ADP-forming), EC 3.5.4.9, 6.3.4.3
   ATP + Formate + Tetrahydrofolate -> ADP + Phosphate + 10-Formyltetrahydrofolate  (cytosol)

5. 5,6,7,8-Tetrahydrofolate:NAD+ oxidoreductase, EC 1.5.1.3
   2 NAD + Tetrahydrofolate <-> 2 NADH + 2 H+ + Folate  (cytosol)

6. rxn03005, EC 2.1.2.2
   H2O + 5-10-Methenyltetrahydrofolate + GAR -> 2 H+ + Tetrahydrofolate + N-Formyl-GAR  (cytosol)

7. 5-methyltetrahydrofolate:NAD+ oxidoreductase, EC 1.5.1.20
   NADH + H+ + 5-10-Methylenetetrahydrofolate -> NAD + 5-Methyltetrahydrofolate  (cytosol)